iPC815 (BioModels BIOMD0000001082): beta-Alanine metabolism
Organism: an unnamed organism
2 reactions and 2 genes.
The model assigns no subsystems; reactions are grouped by the KEGG pathway of their KEGG reaction, so a group may be only a fragment of its pathway.

1. Aspartate 1-decarboxylase (ASP1DC), EC 4.1.1.15, 4.1.1.11
   L-Aspartate + H+ → Beta-Alanine + CO2  (cytosol)
   Genes: panD

2. Pantothenate synthase (PANTS), EC 6.3.2.1
   Beta-Alanine + ATP + (R)-Pantoate → AMP + H+ + (R)-Pantothenate + Diphosphate  (cytosol)
   Genes: panC

Genes: panD, panC